Gut microbiome atlas model msp_1382: Purine metabolism
Organism: Clostridiales bacterium CIM:MAG 1534 (metagenomic species pangenome msp_1382)
54 reactions.
The model file names no subsystems; reactions are grouped by the subsystem or pathway that their identifiers have in BiGG, VMH, KEGG or MetaCyc, so a group may be only a fragment of its pathway.

1. ATP phosphohydrolase (protein-secreting), EC 3.6.1.3, 3.6.1.5, 3.6.1.8, 3.6.1.15, 3.6.3.1, 3.6.3.2, 3.6.3.3, 3.6.3.4, 3.6.3.5, 3.6.3.6, 3.6.3.7, 3.6.3.8, 3.6.3.9, 3.6.3.10, 3.6.3.11, 3.6.3.12, 3.6.3.14, 3.6.3.15, 3.6.3.16, 3.6.3.17, 3.6.3.18, 3.6.3.19, 3.6.3.20, 3.6.3.21, 3.6.3.22, 3.6.3.23, 3.6.3.24, 3.6.3.25, 3.6.3.26, 3.6.3.27, 3.6.3.28, 3.6.3.29, 3.6.3.30, 3.6.3.31, 3.6.3.32, 3.6.3.33, 3.6.3.34, 3.6.3.35, 3.6.3.36, 3.6.3.37, 3.6.3.38, 3.6.3.39, 3.6.3.40, 3.6.3.41, 3.6.3.42, 3.6.3.43, 3.6.3.44, 3.6.3.46, 3.6.3.47, 3.6.3.48, 3.6.3.49, 3.6.3.50, 3.6.3.51, 3.6.3.52, 3.6.3.53, 3.6.4.1, 3.6.4.2, 3.6.4.3, 3.6.4.4, 3.6.4.5, 3.6.4.6, 3.6.4.7, 3.6.4.8, 3.6.4.9, 3.6.4.10, 3.6.4.11, 3.6.1.-
   H2O + ATP => ADP + Phosphate + H+  (cytosol)

2. ATP pyrophosphate-lyase (cyclizing), EC 4.6.1.1
   ATP => PPi + cAMP  (cytosol)

3. ATP:AMP phosphotransferase, EC 2.7.4.3
   ATP + AMP <=> 2 ADP  (cytosol)

4. Adenosine 5'-monophosphate phosphohydrolase, EC 3.1.3.5, 3.1.3.5
   H2O + AMP => Phosphate + H+ + Adenosine  (cytosol)

5. Adenosine:orthophosphate ribosyltransferase, EC 2.4.2.1
   Phosphate + H+ + Adenosine <=> Adenine + Ribose 1-phosphate  (cytosol)

6. AMP:pyrophosphate phosphoribosyltransferase, EC 2.4.2.7, 2.4.2.8
   PRPP + Adenine => PPi + AMP  (cytosol)

7. Deoxyadenosine:orthophosphate ribosyltransferase, EC 2.4.2.1, 2.4.2.4
   Phosphate + H+ + Deoxyadenosine <=> Adenine + deoxyribose-1-phosphate  (cytosol)

8. Deoxyguanosine:orthophosphate ribosyltransferase, EC 2.4.2.1, 2.4.2.4
   Phosphate + H+ + Deoxyguanosine <=> Guanine + deoxyribose-1-phosphate  (cytosol)

9. GMP:pyrophosphate phosphoribosyltransferase, EC 2.4.2.7, 2.4.2.8, 2.4.2.22
   PRPP + Guanine => PPi + GMP  (cytosol)

10. ATP:(d)GMP phosphotransferase, EC 2.7.4.8
   ATP + GMP <=> ADP + GDP  (cytosol)

11. Guanosine 5'-monophosphate phosphohydrolase, EC 3.1.3.5, 3.1.3.5
   H2O + GMP => Phosphate + H+ + Guanosine  (cytosol)

12. guanosine:orthophosphate ribosyltransferase, EC 2.4.2.1, 2.4.2.15
   Phosphate + H+ + Guanosine <=> Guanine + Ribose 1-phosphate  (cytosol)

13. Guanine aminohydrolase, EC 3.5.4.3
   H2O + H+ + Guanine => NH3 + XAN  (cytosol)

14. XMP:pyrophosphate phosphoribosyltransferase, EC 2.4.2.22, 2.4.2.8
   PRPP + XAN => PPi + XMP  (cytosol)

15. IMP:NAD+ oxidoreductase, EC 1.1.1.205
   H2O + NAD + IMP <=> NADH + H+ + XMP  (cytosol)

16. Xanthosine-5'-phosphate:ammonia ligase (AMP-forming), EC 6.3.4.1, 6.3.5.2
   ATP + NH3 + XMP <=> PPi + AMP + H+ + GMP  (cytosol)

17. Xanthosine-5'-phosphate:L-glutamine amido-ligase (AMP-forming), EC 6.3.5.2
   H2O + ATP + L-Glutamine + XMP => PPi + AMP + L-Glutamate + H+ + GMP  (cytosol)

18. Xanthosine 5'-phosphate phosphohydrolase, EC 3.1.3.5, 3.1.3.5
   H2O + XMP => Phosphate + H+ + Xanthosine  (cytosol)

19. Xanthosine:orthophosphate ribosyltransferase, EC 2.4.2.1
   Phosphate + H+ + Xanthosine <=> XAN + Ribose 1-phosphate  (cytosol)

20. inosine:orthophosphate ribosyltransferase, EC 2.4.2.1, 2.4.2.15
   Phosphate + H+ + Inosine <=> HYXN + Ribose 1-phosphate  (cytosol)

21. Deoxyinosine:orthophosphate ribosyltransferase, EC 2.4.2.1, 2.4.2.4
   Phosphate + H+ + Deoxyinosine <=> HYXN + deoxyribose-1-phosphate  (cytosol)

22. P1,P4-Bis(5'-adenosyl) tetraphosphate nucleotidohydrolase, EC 3.6.1.17
   H2O + AppppA => ATP + AMP  (cytosol)

23. ATP:GTP 3'-pyrophosphotransferase, EC 2.7.6.5
   ATP + GTP => AMP + Guanosine 5'-triphosphate,3'-diphosphate  (cytosol)

24. Guanosine 3'-diphosphate 5'-triphosphate 5'-phosphohydrolase, EC 3.6.1.11, 3.6.1.40
   H2O + Guanosine 5'-triphosphate,3'-diphosphate => Phosphate + H+ + Guanosine 3',5'-bis(diphosphate)  (cytosol)

25. GTP:pyruvate O2-phosphotransferase, EC 2.7.1.40
   GDP + Phosphoenolpyruvate => Pyruvate + GTP  (cytosol)

26. GTP pyrophosphate-lyase (cyclizing), EC 4.6.1.1, 4.6.1.2
   GTP => PPi + cGMP  (cytosol)

27. ATP:sulfate adenylyltransferase, EC 2.7.7.4
   ATP + Sulfate + H+ => PPi + APS  (cytosol)

28. ATP:adenylylsulfate 3'-phosphotransferase, EC 2.7.1.25
   ATP + APS => ADP + 3-phosphoadenylylsulfate  (cytosol)

29. ADPribose ribophosphohydrolase, EC 3.6.1.13
   H2O + ADPribose => AMP + ribose-5-phosphate  (cytosol)

30. 5-Phosphoribosylamine:pyrophosphate phosphoribosyltransferase, EC 2.4.2.14
   H2O + L-Glutamine + PRPP => PPi + L-Glutamate + 5-Phosphoribosylamine  (cytosol)

31. 5-Phospho-D-ribosylamine:glycine ligase (ADP-forming), EC 6.3.4.13
   ATP + Glycine + 5-Phosphoribosylamine => ADP + Phosphate + H+ + GAR  (cytosol)

32. 10-Formyltetrahydrofolate:5'-phosphoribosylglycinamide, EC 2.1.2.2
   10-Formyltetrahydrofolate + GAR => H+ + Tetrahydrofolate + N-Formyl-GAR  (cytosol)

33. 5'-Phosphoribosylformylglycinamide:L-glutamine amido-ligase, EC 6.3.5.3
   H2O + ATP + L-Glutamine + N-Formyl-GAR => ADP + Phosphate + L-Glutamate + H+ + 5'-Phosphoribosylformylglycinamidine  (cytosol)

34. 2-(Formamido)-N1-(5-phosphoribosyl)acetamidine cyclo-ligase, EC 6.3.3.1
   ATP + 5'-Phosphoribosylformylglycinamidine <=> ADP + Phosphate + H+ + AIR  (cytosol)

35. Inosine 5'-monophosphate phosphohydrolase, EC 3.1.3.5, 3.1.3.5
   H2O + IMP => Phosphate + H+ + Inosine  (cytosol)

36. IMP 1,2-hydrolase (decyclizing), EC 3.5.4.10
   H2O + IMP <=> FAICAR  (cytosol)

37. IMP:L-aspartate ligase (GDP-forming), EC 6.3.4.4
   GTP + L-Aspartate + IMP <=> Phosphate + GDP + 2 H+ + Adenylosuccinate  (cytosol)

38. N6-(1,2-Dicarboxyethyl)AMP AMP-lyase, EC 4.3.2.2
   Adenylosuccinate <=> AMP + Fumarate  (cytosol)

39. 1-(5'-Phosphoribosyl)-5-amino-4-(N-succinocarboxamide)-imidazole, EC 4.3.2.2
   SAICAR <=> Fumarate + AICAR  (cytosol)

40. 10-Formyltetrahydrofolate:5'-phosphoribosyl-5-amino-4-, EC 2.1.2.3
   10-Formyltetrahydrofolate + AICAR => Tetrahydrofolate + FAICAR  (cytosol)

41. P1,P4-Bis(5'-nucleosyl)-tetraphosphate nucleotidohydrolase, EC 3.6.1.17
   H2O + GppppG => GTP + GMP  (cytosol)

42. dATP:pyruvate O2-phosphotransferase, EC 2.7.1.40
   Phosphoenolpyruvate + dGDP => Pyruvate + dGTP  (cytosol)

43. 2'-Deoxyguanosine 5'-monophosphate phosphohydrolase, EC 3.1.3.5, 3.1.3.5
   H2O + dGMP => Phosphate + H+ + Deoxyguanosine  (cytosol)

44. dGTP triphosphohydrolase, EC 3.1.5.1
   H+ + Deoxyguanosine + Triphosphate => H2O + dGTP  (cytosol)

45. P1,P4-Bis(5'-nucleosyl)-tetraphosphate nucleotidohydrolase, EC 3.6.1.17
   H2O + XppppX => XMP + XTP  (cytosol)

46. 2',3'-Cyclic AMP 3'-nucleotidohydrolase, EC 3.1.4.16
   H2O + 2',3'-Cyclic AMP => 3'-AMP  (cytosol)

47. 3'-Adenosine monophosphate phosphohydrolase, EC 3.1.3.6
   H2O + 3'-AMP => Phosphate + H+ + Adenosine  (cytosol)

48. 1-(5'-Phosphoribosyl)-5-amino-4-imidazolecarboxamide:pyrophosphate, EC 2.4.2.7
   PRPP + 5-Amino-4-imidazolecarboxyamide => PPi + AICAR  (cytosol)

49. 1-(5-Phosphoribosyl)-5-amino-4-carboxyimidazole:L-aspartate ligase, EC 6.3.2.6
   ATP + L-Aspartate + 5'-Phosphoribosyl-4-carboxy-5-aminoimidazole => ADP + Phosphate + 2 H+ + SAICAR  (cytosol)

50. 2',3'-Cyclic GMP 3'-nucleotidohydrolase, EC 3.1.4.16
   H2O + 2',3'-Cyclic GMP => Gp  (cytosol)

51. Guanosine 3'-phosphate phosphohydrolase, EC 3.1.3.6
   H2O + Gp => Phosphate + H+ + Guanosine  (cytosol)

52. Ribonucleotide reductase: GTP, EC 1.17.4.2
   GTP + trdrd => H2O + dGTP + trdox  (cytosol)

53. (S)-Ureidoglycolate:NAD+ oxidoreductase, EC 1.1.1.154
   NADH + H+ + Oxalurate => NAD + Ureidoglycolate  (cytosol)

54. (S)-Ureidoglycolate:NADP+ oxidoreductase, EC 1.1.1.154
   NADP + Ureidoglycolate <=> NADPH + H+ + Oxalurate  (cytosol)